KBase model GCF_000010825.1, a genome-scale metabolic model of Acetobacter pasteurianus IFO 3283-01: subsystems with one or two reactions
The model file names no subsystems; reactions are grouped by the subsystem or pathway that their identifiers have in BiGG, VMH, KEGG or MetaCyc, so a group may be only a fragment of its pathway.

Cysteine Metabolism
- H2O + ATP + GTP + Sulfate <=> Phosphate + PPi + GDP + H+ + APS in the cytosol. Sulfate adenyltransferase, encoded by APA01_RS05870 and APA01_RS05875.
- H2S2O3 + O-Acetyl-L-serine + trdrd => Acetate + H+ + Sulfite + L-Cysteine + trdox in the cytosol. O3-acetyl-L-serine:thiosulfate 2-amino-2-carboxyethyltransferase (reducing, L-cysteine-forming) (EC 2.5.1.47, 2.5.1.49), encoded by APA01_RS11530 and APA01_RS03775.

glycerol-3-phosphate to cytochrome bo oxidase electron transfer
- Glycerol-3-phosphate + Ubiquinone-8 => Glycerone-phosphate + Ubiquinol-8 in the cytosol. sn-glycerol 3-phosphate:ubiquinone-8 oxidoreductase (EC 1.1.5.3, 1.1.99.5), encoded by APA01_RS06350.
- Glycerol-3-phosphate + 2-Demethylmenaquinone 8 => Glycerone-phosphate + 2-Demethylmenaquinol 8 in the cytosol. anaerobic glycerol-3-phosphate dehydrogenase (EC 1.1.5.3, 1.1.99.5), encoded by APA01_RS06350.

superpathway of (Kdo)2-lipid A biosynthesis
- D-Arabinose5-phosphate <=> D-Ribulose5-phosphate in the cytosol. D-arabinose-5-phosphate aldose-ketose-isomerase (EC 5.3.1.13), encoded by APA01_RS03455.

(aminomethyl)phosphonate degradation
- H2O + PPi => 2 Phosphate + H+ in the cytosol. diphosphate phosphohydrolase (EC 3.6.1.1), encoded by APA01_RS01060.

Tyrosine metabolism
- 2,4-Dihydroxyhept-2-enedioate => Pyruvate + 4-Oxobutanoate in the cytosol. rxn01203 (EC 4.1.2.-), encoded by APA01_RS06990.
- H+ + L-Tyrosine => CO2 + Tyramine in the cytosol. L-tyrosine carboxy-lyase (tyramine-forming) (EC 4.1.1.25, 4.1.1.28), encoded by APA01_RS05605.

Polycyclic aromatic hydrocarbon degradation
- NADH + O2 + 2 H+ + 1-Hydroxy-2-naphthoate => H2O + NAD + CO2 + 1,2-Naphthalenediol in the cytosol. 1-hydroxy-2-naphthoate,NADH:oxygen oxidoreductase (2-hydroxylating, decarboxylating) (EC 1.14.13.1, 1.14.13.135), encoded by APA01_RS10625 and APA01_RS12090.

Transport, Vacuolar
- H2O [cytosol] => H2O [extracellular space]. H2Ot5, no gene assigned.

Inositol phosphate metabolism
- H2O + Inositol 1-phosphate => Phosphate + L-Inositol in the cytosol. 1D-myo-Inositol 1-phosphate phosphohydrolase (EC 3.1.3.25), encoded by APA01_RS09030 and APA01_RS05910.
- H2O + Inositol 4-phosphate => Phosphate + L-Inositol in the cytosol. 1D-myo-Inositol 4-phosphate phosphohydrolase (EC 3.1.3.25), encoded by APA01_RS09030 and APA01_RS05910.

Purine and Pyrimidine Biosynthesis
- S-Dihydroorotate + Menaquinone 8 => Orotate + Menaquinol 8 in the cytosol. dihydroorotic acid (menaquinone-8) (EC 1.3.3.1), encoded by APA01_RS01270.

Methane metabolism
- H2O + D-fructose-1,6-bisphosphate => Phosphate + D-fructose-6-phosphate in the cytosol. D-Fructose-1,6-bisphosphate 1-phosphohydrolase (EC 3.1.3.11), encoded by APA01_RS10845.
- D-fructose-1,6-bisphosphate <=> Glycerone-phosphate + Glyceraldehyde3-phosphate in the cytosol. D-fructose-1,6-bisphosphate D-glyceraldehyde-3-phosphate-lyase (glycerone-phosphate-forming) (EC 4.1.2.13), encoded by APA01_RS01310.

Cyanoamino acid metabolism
- L-Glutamate + L-3-Cyanoalanine <=> H2O + gamma-Glutamyl-beta-cyanoalanine in the cytosol. (5-Glutamyl)-peptide:amino-acid 5-glutamyltransferase (EC 2.3.2.2), encoded by APA01_RS00215 and APA01_RS01395 and APA01_RS06555.

Vitamin B12 metabolism
- 0.5 O2 + H+ + Precorrin 3A <=> Precorrin 3B in the cytosol. Precorrin 3A + Oxygen <=> Precorrin 3B, encoded by APA01_RS07365.

Transport, Outer Membrane Porin
- Nicotinamide ribonucleotide [extracellular space] <=> Nicotinamide ribonucleotide [cytosol]. NMN permease, encoded by APA01_RS02760.
- K+ [extracellular space] <=> K+ [cytosol]. Potassium uptake (EC 1.A.1.-.-), encoded by APA01_RS03505 and APA01_RS13360 and APA01_RS07755.

glycerol degradation I
- Glycerol [cytosol] <=> Glycerol [extracellular space]. glycerol transport in/out via diffusion reversible, encoded by APA01_RS06345.

superpathway of phospholipid biosynthesis I (bacteria)
- Glycerol-3-phosphate + strcoa => CoA + 1-octadecanoyl-sn-glycerol 3-phosphate in the cytosol. acyl-CoA:sn-glycerol-3-phosphate 1-O-acyltransferase (EC 2.3.1.15), encoded by APA01_RS03830 and APA01_RS08620.

Carbon fixation in photosynthetic organisms
- Sedoheptulose 1,7-bisphosphate <=> Glycerone-phosphate + D-Erythrose4-phosphate in the cytosol. Sedoheptulose 1,7-bisphosphate D-glyceraldehyde-3-phosphate-lyase (EC 4.1.2.-, 4.1.2.13), encoded by APA01_RS01310.
- D-fructose-6-phosphate + Glyceraldehyde3-phosphate <=> D-Xylulose5-phosphate + D-Erythrose4-phosphate in the cytosol. D-Fructose 6-phosphate:D-glyceraldehyde-3-phosphate glycolaldehyde transferase (EC 2.2.1.1), encoded by APA01_RS00195 and APA01_RS11740.

Peptidoglycan Metabolism
- ATP + NH3 + Undecaprenyl-diphospho-N-acetylmuramoyl-(N-acetylglucosamine)-L-alanyl-D-glutamyl-L-lysyl-D-alanyl-D-alanine => ADP + Phosphate + H+ + Undecaprenyl-diphospho-N-acetylmuramoyl-(N-acetylglucosamine)-L-alanyl-D-glutaminyl-L-lysyl-D-alanyl-D-alanine in the cytosol. Undecaprenyl-diphospho-N-acetylmuramoyl-(N-acetylglucosamine)- (EC 6.3.1.2), encoded by APA01_RS03195.

1,3-propanediol biosynthesis (engineered)
- D-Glucose [extracellular space] + H+ [extracellular space] <=> D-Glucose [cytosol] + H+ [cytosol]. D-glucose transport in via proton symport, encoded by APA01_RS02945.

superoxide radicals degradation
- 2 H+ + 2 O2- => O2 + H2O2 in the cytosol. Superoxide:superoxide oxidoreductase (EC 1.15.1.1), encoded by APA01_RS08830.

Tryptophan metabolism
- L-Tryptophan + H+ => CO2 + Tryptamine in the cytosol. L-Tryptophan decarboxy-lyase (EC 4.1.1.105, 4.1.1.28), encoded by APA01_RS05605.
- H+ + Indolepyruvate => CO2 + Indoleacetaldehyde in the cytosol. 3-(indol-3-yl)pyruvate carboxy-lyase [(2-indol-3-yl)acetaldehyde-forming] (EC 4.1.1.43, 4.1.1.74), encoded by APA01_RS05605.

superpathway of chorismate metabolism
- H2O + GTP => Formate + H+ + 7,8-Dihydroneopterin 3'-triphosphate in the cytosol. GTP 7,8-8,9-dihydrolase (EC 3.5.4.16), encoded by APA01_RS09325.
- 1-4-Dihydroxy-2-naphthoate + Farnesylfarnesylgeraniol => CO2 + PPi + 2-Demethylmenaquinol 8 in the cytosol. 1,4-dihydroxy-2-naphthoate octaprenyltransferase (EC 2.5.1.74), no gene assigned.

TCA cycle VII (acetate-producers)
- L-Malate + Ubiquinone-8 => Oxaloacetate + Ubiquinol-8 in the cytosol. FAD-dependent malate dehydrogenase (EC 1.1.5.4, 1.1.99.16), encoded by APA01_RS05835.

Alternate Carbon Metabolism
- Acetyl-CoA + Maltose => CoA + Acetyl-maltose in the cytosol. Acetyl-CoA:maltose O-acetyltransferase (EC 2.3.1.79), encoded by APA01_RS08000.
- Glycolate + 2-Demethylmenaquinone 8 => Glyoxalate + 2-Demethylmenaquinol 8 in the cytosol. Glycolate oxidase, no gene assigned.

Starch and sucrose metabolism
- H2O + Trehalose 6-phosphate <=> Phosphate + TRHL in the cytosol. Trehalose-6-phosphate phosphohydrolase (EC 3.1.3.12), encoded by APA01_RS01175.
- H2O + TRHL <=> 2 D-Glucose in the cytosol. alpha,alpha-Trehalose glucohydrolase (EC 3.2.1.28), encoded by APA01_RS06410.

Galactose metabolism
- UDP-glucose <=> UDP-galactose in the cytosol. UDPglucose 4-epimerase (EC 5.1.3.2), encoded by APA01_RS04370.
- UDP-galactose <=> UDP-D-galacto-1,4-furanose in the cytosol. UDP-D-galactopyranose furanomutase (EC 5.4.99.9), encoded by APA01_RS08900.

Dioxin degradation
- NADH + O2 + 2 H+ + SALC => H2O + NAD + CO2 + Catechol in the cytosol. salicylate,NADH:oxygen oxidoreductase (1-hydroxylating, decarboxylating) (EC 1.14.13.1), encoded by APA01_RS10625 and APA01_RS12090.

Oxidoreduction of electron transfer metabolites
- NADH [cytosol] + 4.5 H+ [cytosol] + Ubiquinone-8 [cytosol] <=> NAD [cytosol] + 3.5 H+ [extracellular space] + Ubiquinol-8 [cytosol]. NADH dehydrogenase (ubiquinone-8 & 3.5 protons) (EC 1.6.5.3), encoded by APA01_RS08315 and APA01_RS08305 and APA01_RS08325 and APA01_RS08320 and APA01_RS08290 and APA01_RS08270 and APA01_RS08275 and APA01_RS08300 and APA01_RS08285 and APA01_RS08295 and APA01_RS08280 and APA01_RS08265 and APA01_RS03745 and APA01_RS08310.

rubber biosynthesis
- Isopentenyldiphosphate + Farnesyldiphosphate => PPi + H+ + trans,trans,cis-Geranylgeranyl diphosphate in the cytosol. Farnesyl diphosphate:Isopentenyl diphosphate farnesyl cistransferase (EC 2.5.1.-), encoded by APA01_RS03300.

Lipid A-core biosynthesis (E. coli K-12)
- 3 H+ + kdo2-lipid a + ADP-L-glycero-D-manno-heptose => ADP + heptosyl-kdo2-lipidA in the cytosol. heptosyltransferase I (LPS core synthesis) (EC 2.4.-.-), no gene assigned.
- ADP-L-glycero-D-manno-heptose + heptosyl-kdo2-lipidA <=> ADP + heptosyl-heptosyl-kdo2-lipidA in the cytosol. heptosyltransferase II (LPS core synthesis) (EC 2.-.-.-), encoded by APA01_RS08780 and APA01_RS10005.

Alanine and Aspartate Metabolism
- H2O + FAD + H+ + D-Alanine <=> NH3 + Pyruvate + FADH2 in the cytosol. D-Amino acid dehydrogenase (EC 1.4.99.1), encoded by APA01_RS12690 and APA01_RS03155.

Benzoate degradation
- NADH + O2 + H+ + Benzoate => NAD + cis-1,2-dihydroxybenzoate in the cytosol. benzoate 1,2-dioxygenase (EC 1.14.12.10), encoded by APA01_RS11200.
- NADPH + O2 + H+ + Benzoate => NADP + cis-1,2-dihydroxybenzoate in the cytosol. rxn03898 (EC 1.14.12.10), encoded by APA01_RS11200.

Fructose and mannose metabolism
- D-mannose-6-phosphate <=> D-Mannose1-phosphate in the cytosol. D-Mannose 6-phosphate 1,6-phosphomutase (EC 5.4.2.8), encoded by APA01_RS05650.
- GDP + D-Mannose1-phosphate <=> Phosphate + GDP-mannose in the cytosol. GDP:D-mannose-1-phosphate guanylyltransferase (EC 2.7.7.22), encoded by APA01_RS09305.

heterolactic fermentation
- NAD + 6-Phospho-D-gluconate <=> NADH + CO2 + D-Ribulose5-phosphate in the cytosol. rxn11040 (EC 1.1.1.343, 1.1.1.44), encoded by APA01_RS11750.

ATP biosynthesis
- ADP [cytosol] + Phosphate [cytosol] + 4 H+ [extracellular space] <=> H2O [cytosol] + ATP [cytosol] + 3 H+ [cytosol]. F(1)-ATPase (EC 3.6.3.14, 7.1.2.2), encoded by APA01_RS00600 and APA01_RS00595 and APA01_RS00615 and APA01_RS12530 and APA01_RS00610 and APA01_RS00605.

adenosylcobalamin biosynthesis II (aerobic)
- S-Adenosyl-L-methionine + UroporphyrinogenIII <=> S-Adenosyl-homocysteine + H+ + Precorrin 1 in the cytosol. S-adenosyl-L-methionine:uroporphyrinogen-III C-methyltransferase (EC 2.1.1.107), encoded by APA01_RS11150.
- S-Adenosyl-L-methionine + Precorrin 1 <=> S-Adenosyl-homocysteine + Precorrin 2 in the cytosol. S-adenosyl-L-methionine:precorrin-1 C-methyltransferase (EC 2.1.1.107), encoded by APA01_RS11150.

D-Alanine metabolism
- L-Alanine <=> D-Alanine in the cytosol. alanine racemase (EC 5.1.1.1), encoded by APA01_RS12695.
- ATP + 2 D-Alanine => ADP + Phosphate + H+ + Ala-Ala in the cytosol. D-AlanineD-Alanine ligase (ADP-forming) (EC 6.3.2.4), no gene assigned.

Transport, extracellular
- H+ [extracellular space] + L-Lactate [extracellular space] <=> H+ [cytosol] + L-Lactate [cytosol]. L-lactate reversible transport via proton symport, encoded by APA01_RS11665.
- Ca2+ [extracellular space] + H+ [cytosol] => Ca2+ [cytosol] + H+ [extracellular space]. calcium transport in/out via proton antiporter (EC 2.A.19.-.-), no gene assigned.

superpathway of methylglyoxal degradation
- D-Lactate + Ubiquinone-8 => Pyruvate + Ubiquinol-8 in the cytosol. D-lactate dehydrogenase (EC 1.1.-.-, 1.1.2.4, 1.1.5.-), encoded by APA01_RS10405.

aerobic respiration I (cytochrome c)
- NADH + H+ + Ubiquinone-8 => NAD + Ubiquinol-8 in the cytosol. dihydronicotinamide adenine dinucleotide-coenzyme Q reductase (EC 1.6.5.2, 1.6.5.3, 1.6.5.9), encoded by APA01_RS03030 and APA01_RS10450.
- Succinate + Ubiquinone-8 <=> Fumarate + Ubiquinol-8 in the cytosol. fumarate reductase complex (i.e. FRD, involved in anaerobic respiration, repressed in aerobic respiration) (EC 1.3.5.1, 1.3.99.1), encoded by APA01_RS00160 or (APA01_RS00150 and APA01_RS00155) or (APA01_RS00165 and APA01_RS00160).

acetoin degradation
- NAD + CoA + ACTN <=> NADH + Acetyl-CoA + H+ + Acetaldehyde in the cytosol. acetyl-CoA:acetoin O-acetyltransferase (EC 2.3.1.190), encoded by APA01_RS03000 and APA01_RS03005 and APA01_RS03010.

enterobacterial common antigen biosynthesis
- UDP-N-acetylglucosamine + Undecaprenylphosphate <=> UMP + Undecaprenyl diphospho N-acetyl-glucosamine in the cytosol. UDP-N-acetyl-D-glucosamine:undecaprenyl-phosphate N-acetyl-D-glucosamine phosphotransferase (EC 2.7.8.33), encoded by APA01_RS00510.

long-chain fatty acid activation
- ATP + CoA + ocdca => PPi + AMP + H+ + strcoa in the cytosol. acyl-coenzyme A ligase (EC 6.2.1.3), encoded by APA01_RS08120.
- ATP + CoA + Myristic acid => PPi + AMP + H+ + Myristoyl-CoA in the cytosol. acyl-coenzyme A ligase (EC 6.2.1.3), encoded by APA01_RS08120.

Carbon fixation pathways in prokaryotes
- Fumarate + FADH2 => FAD + Succinate + H+ in the cytosol. Succinate:(acceptor) oxidoreductase (EC 1.3.99.1), encoded by APA01_RS00150 or APA01_RS00155 or (APA01_RS00165 and APA01_RS00160).

superpathway of cytosolic glycolysis (plants), pyruvate dehydrogenase and TCA cycle
- NAD + CoA + 2-Oxoglutarate <=> NADH + CO2 + Succinyl-CoA in the cytosol. 2-Oxoglutarate dehydrogenase complex (EC 1.2.1.M9, 1.2.4.2, 1.8.1.4), encoded by APA01_RS03865 or APA01_RS03875 or APA01_RS03870.

trehalose biosynthesis I
- UDP-glucose + D-glucose-6-phosphate <=> UDP + Trehalose 6-phosphate in the cytosol. UDPglucose:D-glucose-6-phosphate 1-alpha-D-glucosyltransferase (EC 2.4.1.15), encoded by APA01_RS01180.

Nucleotide Metabolism
- AMP + Triphosphate <=> ADP + PPi in the cytosol. adenylate kinase (Inorganic triphosphate), encoded by APA01_RS04815.

arsenic detoxification (mammals)
- Arsenite [cytosol] <=> Arsenite [extracellular space]. arsenite transporter via uniport, encoded by APA01_RS14840.

superpathway of histidine, purine, and pyrimidine biosynthesis
- S-Dihydroorotate + Ubiquinone-8 => Orotate + Ubiquinol-8 in the cytosol. (S)-dihydroorotate:quinone oxidoreductase (EC 1.3.3.1, 1.3.5.2), encoded by APA01_RS01270.

Respiration
- NADP + H+ + Reducedferredoxin <=> NADPH + Oxidizedferredoxin in the cytosol. Ferredoxin:NADP+ oxidoreductase (EC 1.18.1.2), encoded by APA01_RS00540.

pyruvate fermentation to ethanol II
- Pyruvate + H+ <=> CO2 + Acetaldehyde in the cytosol. pyruvate carboxy-lyase (acetaldehyde-forming) (EC 4.1.1.1), encoded by APA01_RS11940.

pentose phosphate pathway (oxidative branch) I
- NADP + D-glucose-6-phosphate <=> NADPH + H+ + 6-phospho-D-glucono-1-5-lactone in the cytosol. D-glucose-6-phosphate:NADP+ 1-oxidoreductase (EC 1.1.1.363, 1.1.1.49), encoded by APA01_RS09580.

Fatty acid activation
- ATP + CoA + octadecenoate => PPi + AMP + Octadecenoyl-CoA in the cytosol. fatty-acid--CoA ligase (octadecenoate), encoded by APA01_RS08120.

L-lysine biosynthesis I
- Pyruvate + L-Aspartate4-semialdehyde => 2 H2O + H+ + Dihydrodipicolinate in the cytosol. L-Aspartate-4-semialdehyde hydro-lyase (adding pyruvate and cyclizing) (EC 4.2.1.52), no gene assigned.

Fatty acid synthesis
- 15 NADPH + Acetyl-CoA + 22 H+ + 8 Malonyl-CoA => 7 H2O + 15 NADP + 9 CoA + 8 CO2 + octadecenoate in the cytosol. b-ketoacyl synthetase (n-C18:1), no gene assigned.

Toluene degradation
- H2O + NADP + p-Hydroxybenzaldehyde => NADPH + 2 H+ + 4-Hydroxybenzoate in the cytosol. 4-Hydroxybenzaldehyde:NADP+ oxidoreductase (EC 1.2.1.7), no gene assigned.

Valine, leucine, and isoleucine metabolism
- NAD + 2-Isopropylmalate => NADH + CO2 + 4MOP in the cytosol. 3-isopropylmalate dehydrogenase, no gene assigned.

Threonine and Lysine Metabolism
- NADPH + NH3 + 2 H+ + tetrahydrodipicolinate => NADP + meso-2,6-Diaminopimelate in the cytosol. diaminopimelate dehydrogenase, no gene assigned.

Lipids
- 12 NADPH + Acetyl-CoA + 17 H+ + 6 Malonyl-CoA => 5 H2O + 12 NADP + 7 CoA + 6 CO2 + Myristic acid in the cytosol. b-ketoacyl synthetase (n-C14:0), no gene assigned.

L-leucine degradation I
- NAD + CoA + 4MOP => NADH + CO2 + Isovaleryl-CoA in the cytosol. 4-methyl-2-oxopentanoate:NAD+ oxidoreductase (CoA-mehtylpropanoylating) (EC 1.2.1.25), no gene assigned.

Teichoic acid biosynthesis
- Isopentenyldiphosphate + all-trans-Hexaprenyl diphosphate => PPi + H+ + all-trans-Heptaprenyl diphosphate in the cytosol. trans-hexaprenyltranstransferase (EC 2.5.1.-, 2.5.1.30), no gene assigned.

L-isoleucine degradation I
- NAD + CoA + 3MOP => NADH + CO2 + 2-Methylbutyryl-CoA in the cytosol. (S)-3-methyl-2-oxopentanoate:NAD+ 2-oxidoreductase (CoA-methylbutanoylating) (EC 1.2.1.-, 1.2.1.25), no gene assigned.